One subsystem of EMBL GEMs Prevotella multiformis DSM 16608, a genome-scale metabolic model of Prevotella multiformis DSM 16608: 10 reactions and 11 genes.
The model file names no subsystems; reactions are grouped by the subsystem or pathway that their identifiers have in BiGG, VMH, KEGG or MetaCyc, so a group may be only a fragment of its pathway.

reaction | equation | compartment | EC | gene rule | PMID
Alanyl aminopeptidase (cys-gly) | Cys-Gly + H2O -> L-Cysteine + Glycine | cytosol | 3.4.13.18 | WP_007366670.1 or WP_007367327.1 | -
Cysteine transaminase | 2-Oxoglutarate + L-Cysteine <-> L-Glutamate + Mercaptopyruvate | cytosol | 2.6.1.3 | WP_040555052.1 | -
Sulfate adenyltransferase | ATP + GTP + H2O + Sulfate -> Adenosine 5'-phosphosulfate + GDP + Phosphate + Diphosphate | cytosol | 2.7.7.4 | WP_007368897.1 | -
Adenylyl-sulfate kinase | Adenosine 5'-phosphosulfate + ATP -> ADP + H+ + 3'-Phosphoadenylyl sulfate | cytosol | 2.7.1.25 | WP_007368560.1 | -
Phosphoadenylyl-sulfate reductase (thioredoxin) | 3'-Phosphoadenylyl sulfate + Reduced thioredoxin -> 2 H+ + Adenosine 3',5'-bisphosphate + Sulfite + Oxidized thioredoxin | cytosol | 1.8.4.8 | WP_007368541.1 | -
3',5'-bisphosphate nucleotidase | H2O + Adenosine 3',5'-bisphosphate -> AMP + Phosphate | cytosol | 3.1.3.7 | WP_007366941.1 | -
Sulfite reductase  NADPH2 | 5 H+ + 3 NADPH + Sulfite -> 3 H2O + Hydrogen sulfide + 3 NADP+ | cytosol | 1.8.1.2 | - | -
Cysteine synthase | O-Acetyl-L-serine + Hydrogen sulfide -> Acetate + L-Cysteine + H+ | cytosol | 2.5.1.65 | WP_007368130.1 | -
Serine O-acetyltransferase | Acetyl-CoA + L-Serine <-> O-Acetyl-L-serine + CoA | cytosol | 2.3.1.30 | WP_007367445.1 or WP_007368961.1 | -
O-acetyl-L-serine sulfhydrylase | O-Acetyl-L-serine + Thiosulfate -> Acetate + S-Sulfo-L-cysteine | cytosol | 2.5.1.47 | WP_007366379.1 | -

Genes: WP_007368560.1, WP_007366670.1, WP_007367327.1, WP_007366941.1, WP_007368130.1, WP_040555052.1, WP_007368541.1, WP_007368897.1, WP_007367445.1, WP_007368961.1, WP_007366379.1

Subsystem: Cysteine Metabolism